KBase model GCF_000176855.2: beta-Alanine metabolism
Organism: Paracidovorax avenae ATCC 19860
5 reactions and 22 genes.
The model file names no subsystems; reactions are grouped by the subsystem or pathway that their identifiers have in BiGG, VMH, KEGG or MetaCyc, so a group may be only a fragment of its pathway.

1. 3-Oxopropanoate:NAD+ oxidoreductase (decarboxylating, CoA-acetylating), EC 1.2.1.18, 1.2.1.27
   NAD + CoA + 3-Oxopropanoate <-> NADH + CO2 + Acetyl-CoA  (cytosol)
   Genes: ACAV_RS23495 and ACAV_RS12860
   KEGG R00705

2. L-Alanine:3-oxopropanoate aminotransferase, EC 2.6.1.18
   L-Alanine + 3-Oxopropanoate <-> Pyruvate + beta-Alanine  (cytosol)
   Genes: aptA and aptA
   KEGG R00907

3. 3-aminopropanal:NAD+ oxidoreductase, EC 1.2.1.-, 1.2.1.19, 1.2.1.3
   NADH + 2 H+ + beta-Alanine <-> H2O + NAD + 3-Aminopropanal  (cytosol)
   Genes: adh and ACAV_RS08500 and ACAV_RS05140 and ACAV_RS12125 and ACAV_RS12555 and ACAV_RS06205 and ACAV_RS08595
   KEGG R00904

4. (R)-Pantoate:beta-alanine ligase (AMP-forming), EC 6.3.2.1
   ATP + beta-Alanine + Pantoate -> PPi + AMP + 2 H+ + PAN  (cytosol)
   Genes: panC
   KEGG R02473

5. 3-Hydroxypropionyl-CoA hydro-lyase, EC 4.2.1.116, 4.2.1.17
   3-Hydroxypropanoyl-CoA <-> H2O + Acrylyl-CoA  (cytosol)
   Genes: ACAV_RS20875 and ACAV_RS11685 and ACAV_RS10265 and ACAV_RS15370 and ACAV_RS00355 and ACAV_RS20890 and ACAV_RS10900 and ACAV_RS14760 and ACAV_RS07640 and ACAV_RS19850 and ACAV_RS19830
   KEGG R03045